# Metabolic pathways - Aliivibrio wodanis (part 6 of 8)
KEGG pathway awd01100
Organism: Aliivibrio wodanis (Prokaryotes > Bacteria > other Gammaproteobacteria > Aliivibrio)
Derived from the reference map by orthology, which does not show that the pathway is active here.

## Further reactions
  (2R)-3-Sulfolactate <=> 3-Sulfopyruvate. (2R)-3-Sulfolactate + NAD+ <=> 3-Sulfopyruvate + NADH + H+ (R07136, EC 1.1.1.37). Catalysed by malate dehydrogenase: mdh.
  O-Phospho-L-homoserine <=> L-Threonine. O-Phospho-L-homoserine + H2O <=> L-Threonine + Orthophosphate (R01466, EC 4.2.3.1). Catalysed by threonine synthase: AWOD_I_1522, thrC (AWOD_I_2196).
  Reduced FMN <=> FMN. Reduced FMN + NAD+ <=> FMN + NADH + H+ (R05705, EC 1.5.1.41). Catalysed by NAD(P)H-flavin reductase: fre (AWOD_I_0064).
  5-Carboxymethyl-2-hydroxymuconate <=> 5-Carboxy-2-oxohept-3-enedioate (R04379, EC 5.3.3.10). Catalysed by 5-carboxymethyl-2-hydroxymuconate isomerase: hpcD (AWOD_I_2467).
  1-Dephospho-KDO2-lipid A <=> 1-PEtN-KDO2-lipid A. Phosphatidylethanolamine + 1-Dephospho-KDO2-lipid A <=> Diacylglycerol + 1-PEtN-KDO2-lipid A (R12202, EC 2.7.8.43). Catalysed by lipid A ethanolaminephosphotransferase: AWOD_II_1102, AWOD_I_1090.
  L-Serine <=> Pyruvate. L-Serine <=> Pyruvate + Ammonia (R00220, EC 4.3.1.17, 4.3.1.19). Catalysed by L-serine dehydratase: sdaA (AWOD_II_1157), sdaA (AWOD_I_1164); threonine dehydratase: ilvA.
  8-Amino-7-(carboxyamino)nonanoate <=> Dethiobiotin. 8-Amino-7-(carboxyamino)nonanoate + ATP <=> Dethiobiotin + ADP + Orthophosphate (R12934, EC 6.3.3.3). Catalysed by dethiobiotin synthetase: bioD.
  Decaprenol phosphate + UDP-N-acetyl-D-glucosamine <=> GlcNAc-pyrophosphoryldecaprenol. UDP-N-acetyl-D-glucosamine + Decaprenol phosphate <=> UMP + GlcNAc-pyrophosphoryldecaprenol (R12075, EC 2.7.8.35). Catalysed by UDP-GlcNAc:undecaprenyl-phosphate/decaprenyl-phosphate GlcNAc-1-phosphate transferase: wecA (AWOD_I_0227).
  1D-myo-Inositol 3-phosphate <=> myo-Inositol. 1D-myo-Inositol 3-phosphate + H2O <=> myo-Inositol + Orthophosphate (R01187, EC 3.1.3.25). Catalysed by myo-inositol-1(or 4)-monophosphatase: suhB (AWOD_I_0589).
  (S)-Malate <=> Pyruvate + CO2. (S)-Malate + NADP+ <=> Pyruvate + CO2 + NADPH + H+ (R00216, EC 1.1.1.40). Catalysed by malate dehydrogenase (oxaloacetate-decarboxylating)(NADP+): maeB (AWOD_I_0328).
  sn-Glycerol 3-phosphate <=> 1-Acyl-sn-glycerol 3-phosphate. sn-Glycerol 3-phosphate + Acyl-CoA <=> 1-Acyl-sn-glycerol 3-phosphate + CoA (R00851, EC 2.3.1.15). Catalysed by glycerol-3-phosphate O-acyltransferase: plsB (AWOD_I_2527).
  1-Acyl-sn-glycerol 3-phosphate <=> Phosphatidate. Phosphatidate + CoA <=> 1-Acyl-sn-glycerol 3-phosphate + Acyl-CoA (R02241, EC 2.3.1.51). Catalysed by 1-acyl-sn-glycerol-3-phosphate acyltransferase: plsC (AWOD_I_2283).
  (S)-1-Pyrroline-5-carboxylate <=> L-Proline. L-Proline + NAD+ <=> (S)-1-Pyrroline-5-carboxylate + NADH + H+ (R01248, EC 1.5.1.2). Catalysed by pyrroline-5-carboxylate reductase: proC.
  1,6-Anhydro-N-acetyl-beta-muramate <=> N-Acetylmuramic acid 6-phosphate. ATP + 1,6-Anhydro-N-acetyl-beta-muramate + H2O <=> ADP + N-Acetylmuramic acid 6-phosphate (R12755, EC 2.7.1.170). Catalysed by anhydro-N-acetylmuramic acid kinase: anmK (AWOD_II_0543).
  Prephenate <=> L-Arogenate. Oxaloacetate + L-Arogenate <=> L-Aspartate + Prephenate (R01731, EC 2.6.1.57). Catalysed by aromatic-amino-acid transaminase: aspC.
  alpha-D-Glucose 6-phosphate <=> D-Glucose 1-phosphate. D-Glucose 1-phosphate <=> alpha-D-Glucose 6-phosphate (R00959, EC 5.4.2.2). Catalysed by phosphoglucomutase: pgm.
  L-Ornithine <=> D-Ornithine (R00672, EC 5.1.1.10). Catalysed by amino-acid racemase: alr.
  L-Arogenate <=> L-Phenylalanine. L-Arogenate <=> L-Phenylalanine + H2O + CO2 (R00691, EC 4.2.1.51). Catalysed by chorismate mutase / prephenate dehydratase: pheA.
  N-Acetyl-D-glucosamine <=> N-Acetyl-D-glucosamine 6-phosphate. ATP + N-Acetyl-D-glucosamine <=> ADP + N-Acetyl-D-glucosamine 6-phosphate (R01201, EC 2.7.1.59). Catalysed by N-acetylglucosamine kinase: nagK (AWOD_I_1235).
  Hexadecanoic acid <=> Palmitoyl-CoA. ATP + Hexadecanoic acid + CoA <=> AMP + Palmitoyl-CoA + Diphosphate (R01280, EC 6.2.1.3). Catalysed by long-chain-fatty-acid---CoA ligase: AWOD_I_0338, AWOD_I_0345, AWOD_I_0509, fadD (AWOD_I_1826).
  D-Ribose 5-phosphate <=> 5-Phospho-alpha-D-ribose 1-diphosphate. ATP + D-Ribose 5-phosphate <=> AMP + 5-Phospho-alpha-D-ribose 1-diphosphate (R01049, EC 2.7.6.1). Catalysed by ribose-phosphate pyrophosphokinase: prs (AWOD_I_0734).
  2-Oxoadipate <=> Glutaryl-CoA. 2-Oxoadipate + CoA + NAD+ <=> Glutaryl-CoA + CO2 + NADH + H+ (R01933, EC 1.2.1.-). Catalysed by dihydrolipoyl dehydrogenase: AWOD_I_0299, lpdA; 2-oxoglutarate dehydrogenase E2 component (dihydrolipoamide succinyltransferase): sucB.
  Malonyl-[acyl-carrier protein] + Hexadecanoyl-[acp] <=> 3-Oxostearoyl-[acp]. Hexadecanoyl-[acp] + Malonyl-[acyl-carrier protein] <=> 3-Oxostearoyl-[acp] + Acyl-carrier protein + CO2 (R07762, EC 2.3.1.179, 2.3.1.41). Catalysed by 3-oxoacyl-[acyl-carrier-protein] synthase I: AWOD_I_0823, fabB; 3-oxoacyl-[acyl-carrier-protein] synthase II: fabF.
  3-Oxostearoyl-[acp] <=> (3R)-3-Hydroxyoctadecanoyl-[acyl-carrier protein]. 3-Oxostearoyl-[acp] + NADPH + H+ <=> (3R)-3-Hydroxyoctadecanoyl-[acyl-carrier protein] + NADP+ (R07763, EC 1.1.1.100). Catalysed by 3-oxoacyl-[acyl-carrier protein] reductase: fabG.
  (3R)-3-Hydroxyoctadecanoyl-[acyl-carrier protein] <=> (2E)-Octadecenoyl-[acp]. (3R)-3-Hydroxyoctadecanoyl-[acyl-carrier protein] <=> (2E)-Octadecenoyl-[acp] + H2O (R07764, EC 2.3.1.-, 4.2.1.-). Catalysed by 3-hydroxyacyl-[acyl-carrier-protein] dehydratase: fabZ.
  Retinol <=> Retinal. Retinol + NAD+ <=> Retinal + NADH + H+ (R02124, EC 1.1.1.1). Catalysed by S-(hydroxymethyl)glutathione dehydrogenase / alcohol dehydrogenase: adhC (AWOD_I_0623), adhC (AWOD_I_0627).
  CoA <=> Acyl-carrier protein. CoA + Apo-[acyl-carrier protein] <=> Adenosine 3',5'-bisphosphate + Acyl-carrier protein (R01625, EC 2.7.8.7). Catalysed by holo-[acyl-carrier protein] synthase: acpS (AWOD_I_2165).
  Pantetheine 4'-phosphate <=> Dephospho-CoA. Dephospho-CoA + H2O <=> Pantetheine 4'-phosphate + AMP (R03036, EC 3.6.1.9). Catalysed by nucleoside triphosphate diphosphatase: AWOD_I_2157.
  (S)-3-Hydroxybutanoyl-CoA <=> (R)-3-Hydroxybutanoyl-CoA (R03276, EC 5.1.2.3). Catalysed by 3-hydroxyacyl-CoA dehydrogenase / enoyl-CoA hydratase / 3-hydroxybutyryl-CoA epimerase: fadJ; 3-hydroxyacyl-CoA dehydrogenase / enoyl-CoA hydratase / 3-hydroxybutyryl-CoA epimerase / enoyl-CoA isomerase: fadB.
  Crotonoyl-CoA <=> Butanoyl-CoA. Butanoyl-CoA + NAD+ <=> Crotonoyl-CoA + NADH + H+ (R01171, EC 1.3.1.44). Catalysed by enoyl-[acyl-carrier protein] reductase / trans-2-enoyl-CoA reductase (NAD+): AWOD_I_0870.
  Propanoyl-CoA <=> Propanoyl phosphate. Propanoyl-CoA + Orthophosphate <=> Propanoyl phosphate + CoA (R00921, EC 2.3.1.8). Catalysed by phosphate acetyltransferase: pta.
  Propanoyl-CoA <=> 2-Methylacetoacetyl-CoA. Propanoyl-CoA + Acetyl-CoA <=> CoA + 2-Methylacetoacetyl-CoA (R00927, EC 2.3.1.16). Catalysed by acetyl-CoA acyltransferase: fadA, fadI.
  Fumarate <=> L-Aspartate. L-Aspartate <=> Fumarate + Ammonia (R00490, EC 4.3.1.1). Catalysed by aspartate ammonia-lyase: aspA (AWOD_I_0248).
  L-Glutamate <=> L-Glutamine. L-Glutamine + H2O <=> L-Glutamate + Ammonia (R00256, EC 3.5.1.2, 6.3.5.5). Catalysed by glutaminase: glsA (AWOD_I_2262); carbamoyl-phosphate synthase large subunit: carB; carbamoyl-phosphate synthase small subunit: carA.
  L-Glutamate <=> D-Glutamate (R00260, EC 5.1.1.3). Catalysed by glutamate racemase: murI (AWOD_I_2517).
  2-Oxoglutarate <=> L-Glutamate. 2 L-Glutamate + NADP+ <=> L-Glutamine + 2-Oxoglutarate + NADPH + H+ (R00114, EC 1.4.1.13). Catalysed by glutamate synthase (NADPH) large chain: gltB; glutamate synthase (NADPH) small chain: AWOD_I_2205.
  L-Glutamate <=> (S)-1-Pyrroline-5-carboxylate. (S)-1-Pyrroline-5-carboxylate + NAD+ + 2 H2O <=> L-Glutamate + NADH + H+ (R00707, EC 1.2.1.88). Catalysed by RHH-type transcriptional regulator, proline utilization regulon repressor / proline dehydrogenase / delta 1-pyrroline-5-carboxylate dehydrogenase: putA.
  2-Oxoglutarate <=> L-Glutamate. L-Glutamate + NAD+ + H2O <=> 2-Oxoglutarate + Ammonia + NADH + H+ (R00243, EC 1.4.1.2). Catalysed by glutamate dehydrogenase: gdhB (AWOD_I_1386).
  (4R)-4-Hydroxy-2-oxoglutarate <=> L-erythro-4-Hydroxyglutamate. L-erythro-4-Hydroxyglutamate + 2-Oxoglutarate <=> (4R)-4-Hydroxy-2-oxoglutarate + L-Glutamate (R05052, EC 2.6.1.1). Catalysed by aspartate aminotransferase: AWOD_II_0297.
  L-erythro-4-Hydroxyglutamate <=> L-1-Pyrroline-3-hydroxy-5-carboxylate. L-1-Pyrroline-3-hydroxy-5-carboxylate + NAD+ + 2 H2O <=> L-erythro-4-Hydroxyglutamate + NADH + H+ (R04444, EC 1.2.1.88). Catalysed by RHH-type transcriptional regulator, proline utilization regulon repressor / proline dehydrogenase / delta 1-pyrroline-5-carboxylate dehydrogenase: putA.
  L-erythro-4-Hydroxyglutamate <=> L-1-Pyrroline-3-hydroxy-5-carboxylate. L-1-Pyrroline-3-hydroxy-5-carboxylate + NADP+ + 2 H2O <=> L-erythro-4-Hydroxyglutamate + NADPH + H+ (R04445, EC 1.2.1.88). Catalysed by RHH-type transcriptional regulator, proline utilization regulon repressor / proline dehydrogenase / delta 1-pyrroline-5-carboxylate dehydrogenase: putA.
  L-erythro-4-Hydroxyglutamate <=> L-4-Hydroxyglutamate semialdehyde. L-erythro-4-Hydroxyglutamate + NADH + H+ <=> L-4-Hydroxyglutamate semialdehyde + NAD+ + H2O (R05051, EC 1.2.1.88). Catalysed by RHH-type transcriptional regulator, proline utilization regulon repressor / proline dehydrogenase / delta 1-pyrroline-5-carboxylate dehydrogenase: putA.
  L-Serine + Glyoxylate <=> Glycine + Hydroxypyruvate. L-Serine + Pyruvate <=> Hydroxypyruvate + L-Alanine (R00585, EC 2.6.1.51). Catalysed by alanine-glyoxylate transaminase / serine-glyoxylate transaminase / serine-pyruvate transaminase: AWOD_I_2334.
  Pyridoxine <=> Pyridoxine phosphate. ATP + Pyridoxine <=> ADP + Pyridoxine phosphate (R01909, EC 2.7.1.35). Catalysed by pyridoxine kinase: pdxY (AWOD_I_2135).
  Glycine <=> L-2-Amino-3-oxobutanoic acid. Acetyl-CoA + Glycine <=> CoA + L-2-Amino-3-oxobutanoic acid (R00371, EC 2.3.1.29). Catalysed by glycine C-acetyltransferase: kbl (AWOD_II_0791).
  Glycine <=> L-Threonine. L-Threonine <=> Glycine + Acetaldehyde (R00751, EC 4.1.2.48). Catalysed by threonine aldolase: gly (AWOD_II_0553).
  L-Threonine <=> L-2-Amino-3-oxobutanoic acid. L-Threonine + NAD+ <=> L-2-Amino-3-oxobutanoic acid + NADH + H+ (R01465, EC 1.1.1.103). Catalysed by threonine 3-dehydrogenase: tdh (AWOD_II_0792).
  Ammonia <=> Hydroxylamine. Ammonia + NAD+ + H2O <=> Hydroxylamine + NADH + H+ (R00143, EC 1.7.99.1). Catalysed by hydroxylamine reductase: hcp (AWOD_II_0978).
  Acetate <=> Acetyl adenylate. ATP + Acetate <=> Diphosphate + Acetyl adenylate (R00316, EC 6.2.1.1). Catalysed by acetyl-CoA synthetase: acs.
  Acetyl adenylate <=> Acetyl-CoA. Acetyl adenylate + CoA <=> AMP + Acetyl-CoA (R00236, EC 6.2.1.1). Catalysed by acetyl-CoA synthetase: acs.
  Acetyl phosphate <=> Acetate. Acetyl phosphate + H2O <=> Acetate + Orthophosphate (R00317, EC 3.6.1.7). Catalysed by acylphosphatase: yccX (AWOD_I_1591).
  Pyruvate <=> Acetyl-CoA. Pyruvate + CoA + NAD+ <=> Acetyl-CoA + CO2 + NADH + H+ (R00209, EC 1.2.1.104). Catalysed by pyruvate dehydrogenase E1 component: aceE (AWOD_I_0416); dihydrolipoyl dehydrogenase: AWOD_I_0299, lpdA; pyruvate dehydrogenase E2 component (dihydrolipoyllysine-residue acetyltransferase): aceF (AWOD_I_0417).
  Pyruvate <=> Acetyl-CoA. Acetyl-CoA + Formate <=> CoA + Pyruvate (R00212, EC 2.3.1.54). Catalysed by formate C-acetyltransferase: AWOD_II_0221, pflB (AWOD_I_1694).
  Pyruvate <=> (R)-Lactate. (R)-Lactate + NAD+ <=> Pyruvate + NADH + H+ (R00704, EC 1.1.1.28). Catalysed by D-lactate dehydrogenase: ldhA (AWOD_I_1050).
  Pyruvate <=> L-Cysteine. L-Cysteine + H2O <=> Hydrogen sulfide + Pyruvate + Ammonia (R00782, EC 4.4.1.13). Catalysed by cysteine-S-conjugate beta-lyase: metC.
  L-Cystine <=> Thiocysteine. L-Cystine + H2O <=> Pyruvate + Ammonia + Thiocysteine (R02408, EC 4.4.1.13). Catalysed by cysteine-S-conjugate beta-lyase: metC.
  L-Cysteate <=> 3-Sulfopyruvate. L-Cysteate + 2-Oxoglutarate <=> 3-Sulfopyruvate + L-Glutamate (R02433, EC 2.6.1.1). Catalysed by aspartate aminotransferase: AWOD_II_0297.
  D-Alanine <=> D-Alanyl-D-alanine. ATP + 2 D-Alanine <=> ADP + Orthophosphate + D-Alanyl-D-alanine (R01150, EC 6.3.2.4). Catalysed by D-alanine-D-alanine ligase: AWOD_II_0591, vtsA (AWOD_II_1018).
  Pyruvate <=> Mercaptopyruvate. Mercaptopyruvate + Thioredoxin <=> Hydrogen sulfide + Pyruvate + Thioredoxin disulfide (R03105, EC 2.8.1.2). Catalysed by thiosulfate/3-mercaptopyruvate sulfurtransferase: AWOD_I_1256.
  L-Cysteine <=> D-Cysteine (R00903, EC 5.1.1.10). Catalysed by amino-acid racemase: alr.
  3-Sulfinylpyruvate <=> 3-Sulfino-L-alanine. 3-Sulfino-L-alanine + 2-Oxoglutarate <=> 3-Sulfinylpyruvate + L-Glutamate (R02619, EC 2.6.1.1). Catalysed by aspartate aminotransferase: AWOD_II_0297.
  L-Cysteine + [Enzyme]-cysteine <=> [Enzyme]-S-sulfanylcysteine. [Enzyme]-cysteine + L-Cysteine <=> [Enzyme]-S-sulfanylcysteine + L-Alanine (R07460, EC 2.8.1.7). Catalysed by cysteine desulfurase: iscS (AWOD_I_0592).
  Mercaptopyruvate <=> L-Cysteine. L-Cysteine + 2-Oxoglutarate <=> Mercaptopyruvate + Glutamate (R00896, EC 2.6.1.1). Catalysed by aspartate aminotransferase: AWOD_II_0297.
  Phosphoenolpyruvate <=> Pyruvate. Nucleoside triphosphate + Pyruvate <=> NDP + Phosphoenolpyruvate (R02320, EC 2.7.1.40). Catalysed by pyruvate kinase: pykA, pykF.
  Oxaloacetate <=> L-Aspartate. L-Aspartate + H2O + Oxygen <=> Oxaloacetate + Ammonia + Hydrogen peroxide (R00357, EC 1.4.3.16). Catalysed by L-aspartate oxidase: nadB.
  Oxaloacetate <=> Pyruvate. Oxaloacetate + 2 Sodium cation <=> Pyruvate + CO2 + 2 Sodium cation (R12212, EC 7.2.4.2). Catalysed by oxaloacetate decarboxylase (Na+ extruding) subunit alpha: AWOD_I_0517; carboxybiotin decarboxylase: AWOD_I_0518.
  2-Oxoglutarate <=> Succinyl-CoA. 2-Oxoglutarate + CoA + NAD+ <=> Succinyl-CoA + CO2 + NADH + H+ (R08549, EC 1.2.1.105). Catalysed by 2-oxoglutarate dehydrogenase E1 component: sucA; dihydrolipoyl dehydrogenase: AWOD_I_0299, lpdA; 2-oxoglutarate dehydrogenase E2 component (dihydrolipoamide succinyltransferase): sucB.
  D-Glutamate <=> D-Glutamine. D-Glutamine + H2O <=> D-Glutamate + Ammonia (R01579, EC 3.5.1.2). Catalysed by glutaminase: glsA.
  L-Glutamine <=> D-Glutamine (R00579, EC 5.1.1.10). Catalysed by amino-acid racemase: alr.
  Long-chain acyl-[acyl-carrier protein] <=> 5'-Methylthioadenosine. Acyl-[acyl-carrier protein] + S-Adenosyl-L-methionine <=> Acyl-carrier protein + 5'-Methylthioadenosine + N-Acyl-L-homoserine lactone (R08940, EC 2.3.1.184). Catalysed by acyl homoserine lactone synthase: ainS (AWOD_I_1040).
  5'-Methylthioadenosine <=> 5'-S-Methyl-5'-thioinosine. 5'-Methylthioadenosine + H2O <=> 5'-S-Methyl-5'-thioinosine + Ammonia (R09660, EC 3.5.4.31). Catalysed by 5-methylthioadenosine/S-adenosylhomocysteine deaminase: AWOD_I_1145.
  2-Methylprop-2-enoyl-CoA <=> (S)-3-Hydroxyisobutyryl-CoA. 2-Methylprop-2-enoyl-CoA + H2O <=> (S)-3-Hydroxyisobutyryl-CoA (R04224, EC 4.2.1.17). Catalysed by 3-hydroxyacyl-CoA dehydrogenase / enoyl-CoA hydratase / 3-hydroxybutyryl-CoA epimerase: fadJ; 3-hydroxyacyl-CoA dehydrogenase / enoyl-CoA hydratase / 3-hydroxybutyryl-CoA epimerase / enoyl-CoA isomerase: fadB.
  (S)-3-Hydroxyisobutyrate <=> (S)-Methylmalonate semialdehyde. (S)-3-Hydroxyisobutyrate + NAD+ <=> (S)-Methylmalonate semialdehyde + NADH + H+ (R05066, EC 1.1.1.31). Catalysed by 3-hydroxyisobutyrate dehydrogenase: AWOD_II_0249, AWOD_I_1129.
  (9Z,12Z,15Z)-Octadecatrienoic acid <=> Phosphatidylcholine. Phosphatidylcholine + H2O <=> 1-Acyl-sn-glycero-3-phosphocholine + (9Z,12Z,15Z)-Octadecatrienoic acid (R07859, EC 3.1.1.4). Catalysed by phospholipase A1/A2: AWOD_I_1647, AWOD_p920_78.
  (9Z,12Z,15Z)-Octadecatrienoic acid <=> Phosphatidylcholine. Phosphatidylcholine + H2O <=> 2-Acyl-sn-glycero-3-phosphocholine + (9Z,12Z,15Z)-Octadecatrienoic acid (R07860, EC 3.1.1.32). Catalysed by phospholipase A1/A2: AWOD_I_1647, AWOD_p920_78.
  2-Phenylacetamide <=> Phenylacetic acid. 2-Phenylacetamide + H2O <=> Phenylacetic acid + Ammonia (R02540, EC 3.5.1.4). Catalysed by amidase: AWOD_I_1575.
  L-Phenylalanine <=> N-Acetyl-L-phenylalanine. Acetyl-CoA + L-Phenylalanine <=> CoA + N-Acetyl-L-phenylalanine (R00693, EC 2.3.1.53). Catalysed by L-phenylalanine/L-methionine N-acetyltransferase: AWOD_II_0827.
  Itaconate <=> Itaconyl-CoA. ATP + Itaconate + CoA <=> ADP + Orthophosphate + Itaconyl-CoA (R02404, EC 6.2.1.5). Catalysed by succinyl-CoA synthetase alpha subunit: sucD; succinyl-CoA synthetase beta subunit: sucC.
  Glycerone phosphate <=> Methylglyoxal. Glycerone phosphate <=> Methylglyoxal + Orthophosphate (R01016, EC 4.2.3.3). Catalysed by methylglyoxal synthase: mgsA (AWOD_I_1731).
  GTP <=> GMP. GTP + H2O <=> GMP + Diphosphate (R00426, EC 3.6.1.9). Catalysed by nucleoside triphosphate diphosphatase: AWOD_I_2157.
  GTP <=> Guanosine 3'-diphosphate 5'-triphosphate. ATP + GTP <=> AMP + Guanosine 3'-diphosphate 5'-triphosphate (R00429, EC 2.7.6.5). Catalysed by GTP pyrophosphokinase: relA (AWOD_I_2159); GTP diphosphokinase / guanosine-3',5'-bis(diphosphate) 3'-diphosphatase: spoT (AWOD_I_0103).
  Guanosine 3'-diphosphate 5'-triphosphate <=> Guanosine 3',5'-bis(diphosphate). Guanosine 3'-diphosphate 5'-triphosphate + H2O <=> Guanosine 3',5'-bis(diphosphate) + Orthophosphate (R03409, EC 3.6.1.11, 3.6.1.40). Catalysed by exopolyphosphatase / guanosine-5'-triphosphate,3'-diphosphate pyrophosphatase: gppA (AWOD_I_0057).
  Guanosine 3',5'-bis(diphosphate) <=> GDP. Guanosine 3',5'-bis(diphosphate) + H2O <=> GDP + Diphosphate (R00336, EC 3.1.7.2). Catalysed by GTP diphosphokinase / guanosine-3',5'-bis(diphosphate) 3'-diphosphatase: spoT.
  GDP <=> GTP. GTP + Pyruvate <=> GDP + Phosphoenolpyruvate (R00430, EC 2.7.1.40). Catalysed by pyruvate kinase: pykA, pykF.
  GTP <=> 3',5'-Cyclic GMP. GTP <=> 3',5'-Cyclic GMP + Diphosphate (R00434, EC 4.6.1.1). Catalysed by adenylate cyclase, class 1: cya (AWOD_I_0069).
  GMP <=> Guanosine. ATP + Guanosine <=> ADP + GMP (R01228, EC 2.7.1.73). Catalysed by inosine kinase: gsk (AWOD_II_0452), gsk (AWOD_I_0893).
  Guanine <=> GMP. GMP + Diphosphate <=> Guanine + 5-Phospho-alpha-D-ribose 1-diphosphate (R01229, EC 2.4.2.22, 2.4.2.8). Catalysed by hypoxanthine phosphoribosyltransferase: AWOD_II_0040, hpt (AWOD_I_0420); xanthine phosphoribosyltransferase: gpt (AWOD_I_0709).
  Xanthine <=> Xanthosine 5'-phosphate. Xanthosine 5'-phosphate + Diphosphate <=> Xanthine + 5-Phospho-alpha-D-ribose 1-diphosphate (R02142, EC 2.4.2.22, 2.4.2.8). Catalysed by hypoxanthine phosphoribosyltransferase: AWOD_II_0040, hpt; xanthine phosphoribosyltransferase: gpt.
  Xanthosine 5'-phosphate <=> Xanthosine. Xanthosine 5'-phosphate + H2O <=> Xanthosine + Orthophosphate (R02719, EC 3.1.3.5). Catalysed by 5'-nucleotidase: AWOD_II_0419, AWOD_I_0957; 5'/3'-nucleotidase: surE; 5'-nucleotidase / UDP-sugar diphosphatase: nutA.
  Xanthosine <=> Xanthine. Xanthosine + Orthophosphate <=> Xanthine + alpha-D-Ribose 1-phosphate (R02297, EC 2.4.2.1). Catalysed by purine-nucleoside phosphorylase: deoD; purine/pyrimidine-nucleoside phosphorylase: AWOD_II_0575.
  dGTP <=> dGMP. dGTP + H2O <=> dGMP + Diphosphate (R01855, EC 3.6.1.-). Catalysed by XTP/dITP diphosphohydrolase: rdgB (AWOD_I_2260).
  dGTP <=> Deoxyguanosine. dGTP + H2O <=> Deoxyguanosine + Triphosphate (R01856, EC 3.1.5.1). Catalysed by dGTPase: AWOD_I_1799.
  Deoxyguanosine <=> dGMP. dGMP + H2O <=> Deoxyguanosine + Orthophosphate (R01968, EC 3.1.3.5). Catalysed by 5'-nucleotidase: AWOD_II_0419, AWOD_I_0957; 5'/3'-nucleotidase: surE; 5'-nucleotidase / UDP-sugar diphosphatase: nutA.
  Deoxyguanosine <=> Guanine. Deoxyguanosine + Orthophosphate <=> Guanine + 2-Deoxy-D-ribose 1-phosphate (R01969, EC 2.4.2.1). Catalysed by purine-nucleoside phosphorylase: deoD.
  GTP <=> dGTP. GTP + Formate <=> dGTP + CO2 + H2O (R11633, EC 1.1.98.6). Catalysed by ribonucleoside-triphosphate reductase (formate): nrdD (AWOD_II_0295).
  Dihydrofolate <=> Folate. Dihydrofolate + NAD+ <=> Folate + NADH + H+ (R02235, EC 1.5.1.3). Catalysed by dihydrofolate reductase: AWOD_I_2395.
  Folate <=> Tetrahydrofolate. Tetrahydrofolate + 2 NAD+ <=> Folate + 2 NADH + 2 H+ (R00937, EC 1.5.1.3). Catalysed by dihydrofolate reductase: AWOD_I_2395.
  Tetrahydrofolate <=> 10-Formyltetrahydrofolate. 10-Formyltetrahydrofolate + H2O <=> Formate + Tetrahydrofolate (R00944, EC 3.5.1.10). Catalysed by formyltetrahydrofolate deformylase: purU (AWOD_I_1832).
  Folinic acid <=> 5,10-Methenyltetrahydrofolate. ATP + Folinic acid + H+ <=> ADP + Orthophosphate + 5,10-Methenyltetrahydrofolate (R02301, EC 6.3.3.2). Catalysed by 5-formyltetrahydrofolate cyclo-ligase: AWOD_I_2185.
  Tetrahydrofolate <=> 10-Formyltetrahydrofolate. L-Methionyl-tRNA + 10-Formyltetrahydrofolate <=> Tetrahydrofolate + N-Formylmethionyl-tRNA (R03940, EC 2.1.2.9). Catalysed by methionyl-tRNA formyltransferase: fmt (AWOD_I_2608).
  Tetrahydrofolate <=> 5,10-Methenyltetrahydrofolate. 5'-Phosphoribosylglycinamide + 5,10-Methenyltetrahydrofolate + H2O <=> 5'-Phosphoribosyl-N-formylglycinamide + Tetrahydrofolate (R04326, EC 2.1.2.2). Catalysed by phosphoribosylglycinamide formyltransferase 1: purN.
  Folate <=> Tetrahydrofolate. Tetrahydrofolate + 2 NADP+ <=> Folate + 2 NADPH + 2 H+ (R00940, EC 1.5.1.3). Catalysed by dihydrofolate reductase: AWOD_I_2395.
  Dihydrofolate <=> Folate. Dihydrofolate + NADP+ <=> Folate + NADPH + H+ (R02236, EC 1.5.1.3). Catalysed by dihydrofolate reductase: AWOD_I_2395.
  Thiosulfate <=> Sulfite. Thiosulfate + Cyanide ion <=> Sulfite + Thiocyanate (R01931, EC 2.8.1.1). Catalysed by thiosulfate/3-mercaptopyruvate sulfurtransferase: AWOD_I_1256; thiosulfate sulfurtransferase: glpE (AWOD_I_2532).
  P1,P4-Bis(5'-adenosyl)tetraphosphate <=> ADP. P1,P4-Bis(5'-adenosyl)tetraphosphate + H2O <=> 2 ADP (R00125, EC 3.6.1.41). Catalysed by bis(5'-nucleosyl)-tetraphosphatase (symmetrical): apaH (AWOD_I_2394).
  AMP <=> Adenine. AMP + H2O <=> Adenine + D-Ribose 5-phosphate (R00182, EC 3.2.2.4). Catalysed by pyrimidine/purine-5'-nucleotide nucleosidase: AWOD_I_0577.
  Adenosine <=> Adenine. Adenosine + Orthophosphate <=> Adenine + alpha-D-Ribose 1-phosphate (R01561, EC 2.4.2.1). Catalysed by purine-nucleoside phosphorylase: deoD; purine-nucleoside/S-methyl-5'-thioadenosine phosphorylase / adenosine deaminase: AWOD_I_0546; purine/pyrimidine-nucleoside phosphorylase: AWOD_II_0575.
  AMP <=> Adenine. AMP + Diphosphate <=> Adenine + 5-Phospho-alpha-D-ribose 1-diphosphate (R00190, EC 2.4.2.7). Catalysed by adenine phosphoribosyltransferase: apt (AWOD_I_1805).
  ATP <=> AMP. ATP + H2O <=> AMP + Diphosphate (R00087, EC 3.6.1.9). Catalysed by nucleoside triphosphate diphosphatase: AWOD_I_2157.
  ATP <=> 3',5'-Cyclic AMP. ATP <=> 3',5'-Cyclic AMP + Diphosphate (R00089, EC 4.6.1.1). Catalysed by adenylate cyclase, class 1: cya.
  3',5'-Cyclic AMP <=> AMP. 3',5'-Cyclic AMP + H2O <=> AMP (R00191, EC 3.1.4.53). Catalysed by 3',5'-cyclic-AMP phosphodiesterase: AWOD_I_0370.
  dATP <=> dADP. dATP + Pyruvate <=> dADP + Phosphoenolpyruvate (R01138, EC 2.7.1.40). Catalysed by pyruvate kinase: pykA, pykF.
  dADP <=> dAMP. ATP + dAMP <=> ADP + dADP (R01547, EC 2.7.4.3). Catalysed by adenylate kinase: adk.
  dAMP <=> Deoxyadenosine. dAMP + H2O <=> Deoxyadenosine + Orthophosphate (R02088, EC 3.1.3.5). Catalysed by 5'-nucleotidase: AWOD_II_0419, AWOD_I_0957; 5'/3'-nucleotidase: surE; 5'-nucleotidase / UDP-sugar diphosphatase: nutA.
  Deoxyadenosine <=> Deoxyinosine. Deoxyadenosine + H2O <=> Deoxyinosine + Ammonia (R02556, EC 3.5.4.4). Catalysed by adenosine deaminase: add.
  Deoxyadenosine <=> Adenine. Deoxyadenosine + Orthophosphate <=> Adenine + 2-Deoxy-D-ribose 1-phosphate (R02557, EC 2.4.2.1). Catalysed by purine-nucleoside phosphorylase: deoD.
  ATP <=> dATP. ATP + Formate <=> dATP + CO2 + H2O (R11634, EC 1.1.98.6). Catalysed by ribonucleoside-triphosphate reductase (formate): nrdD.
  L-Methionine <=> L-Methionine S-oxide. L-Methionine + Thioredoxin disulfide + H2O <=> L-Methionine S-oxide + Thioredoxin (R02025, EC 1.8.4.14). Catalysed by L-methionine (R)-S-oxide reductase: AWOD_I_1392.
  Cob(I)yrinate a,c diamide <=> Adenosyl cobyrinate a,c diamide. Cob(I)yrinate a,c diamide + ATP <=> Adenosyl cobyrinate a,c diamide + Triphosphate (R05220, EC 2.5.1.17). Catalysed by cob(I)alamin adenosyltransferase: btuR.
  1-(5'-Phosphoribosyl)-5-amino-4-imidazolecarboxamide <=> 5-Amino-4-imidazolecarboxyamide. 1-(5'-Phosphoribosyl)-5-amino-4-imidazolecarboxamide + Diphosphate <=> 5-Amino-4-imidazolecarboxyamide + 5-Phospho-alpha-D-ribose 1-diphosphate (R04378, EC 2.4.2.7). Catalysed by adenine phosphoribosyltransferase: apt.
  IMP <=> Inosine. ATP + Inosine <=> ADP + IMP (R01131, EC 2.7.1.73). Catalysed by inosine kinase: gsk.
  Hypoxanthine <=> Deoxyinosine. Deoxyinosine + Orthophosphate <=> Hypoxanthine + 2-Deoxy-D-ribose 1-phosphate (R02748, EC 2.4.2.1). Catalysed by purine-nucleoside phosphorylase: deoD.
  IMP <=> Hypoxanthine. IMP + Diphosphate <=> Hypoxanthine + 5-Phospho-alpha-D-ribose 1-diphosphate (R01132, EC 2.4.2.8). Catalysed by hypoxanthine phosphoribosyltransferase: AWOD_II_0040, hpt.
  IMP <=> GMP. IMP + Ammonia + NADP+ <=> GMP + NADPH + H+ (R01134, EC 1.7.1.7). Catalysed by GMP reductase: guaC (AWOD_II_0453).
  Dimethylallyl diphosphate <=> tRNA containing 6-isopentenyladenosine. Dimethylallyl diphosphate + tRNA adenine <=> Diphosphate + tRNA containing 6-isopentenyladenosine (R01122, EC 2.5.1.75). Catalysed by tRNA dimethylallyltransferase: miaA (AWOD_I_0275).
  3-Methyl-2-oxobutanoic acid <=> L-Valine. L-Valine + Pyruvate <=> 3-Methyl-2-oxobutanoic acid + L-Alanine (R01215, EC 2.6.1.66). Catalysed by valine--pyruvate aminotransferase: avtA (AWOD_I_0014); alanine-synthesizing transaminase: AWOD_I_1792.
  2-Oxobutanoate <=> Propanoyl-CoA. 2-Oxobutanoate + CoA <=> Propanoyl-CoA + Formate (R06987, EC 2.3.1.54). Catalysed by formate C-acetyltransferase: AWOD_II_0221, pflB.
  D-Fructose <=> D-Fructose 6-phosphate. ATP + D-Fructose <=> ADP + D-Fructose 6-phosphate (R00760, EC 2.7.1.4). Catalysed by fructokinase: scrK (AWOD_II_1087).
  D-Fructose 1-phosphate <=> Glycerone phosphate. D-Fructose 1-phosphate <=> Glycerone phosphate + D-Glyceraldehyde (R02568, EC 4.1.2.13). Catalysed by fructose-bisphosphate aldolase, class II: fbaA.
  D-Fructose 1-phosphate <=> D-Fructose 1,6-bisphosphate. ATP + D-Fructose 1-phosphate <=> ADP + D-Fructose 1,6-bisphosphate (R13203, EC 2.7.1.56). Catalysed by 1-phosphofructokinase: fruK (AWOD_II_1040).
  D-Fructose <=> D-Fructose 1-phosphate. Protein N(pi)-phospho-L-histidine + D-Fructose <=> Protein histidine + D-Fructose 1-phosphate (R03232, EC 2.7.1.202). Catalysed by fructose PTS system EIIA component: AWOD_II_0376; fructose PTS system EIIB component: AWOD_II_0371; fructose PTS system EIIBC or EIIC component: fruA (AWOD_II_1039).
  alpha-D-Glucose <=> beta-D-Glucose (R01602, EC 5.1.3.3). Catalysed by aldose 1-epimerase: galM.
